Sphingolipid metabolism in Homo sapiens
Subsystem of blankName (saracardoso/Metabolic_Models), a genome-scale metabolic model of Homo sapiens. It holds 120 reactions and 134 genes.

reaction | equation | compartment | EC | gene rule | PMID
MAR00738 | H+ + palmitoyl-CoA + serine -> 3-dehydrosphinganine + CO2 + CoA | cytosol | 2.3.1.50 | SPTLC1 and SPTLC2 and SPTLC3 | 17023427, 9363775, 17331073, 11242114, 10722674, 12704216, 1317856
MAR00741 | 3-dehydrosphinganine + H+ + NADPH -> NADP+ + sphinganine | cytosol | 1.1.1.102 | KDSR | 15328338, 1317856
MAR00744 | ATP + sphinganine -> ADP + H+ + sphinganine-1-phosphate | cytosol | 2.7.1.91 | SPHK2 or DBP or SPHK1 | 10947957, 10751414, 10802064, 11410609, 2061324 Closed in the default model.
MAR00746 | H2O + sphinganine-1-phosphate -> Pi + sphinganine | cytosol | 3.1.3.4 | PLPP1 or LPIN2 or LPIN3 or LPIN1 or PLPP2 or PLPP3 | 12411432, 12815058, 7575445 Closed in the default model.
MAR00750 | sphinganine + acyl-CoA pool -> CoA + dihydroceramide pool + H+ | cytosol | 2.3.1.24 | CERS4 or CERS5 or CERS2 or CERS3 or CERS6 or CERS1 | 16793762, 16100120, 18165233, 1317856, 9655376
MAR00753 | dihydroceramide pool + H2O <-> sphinganine + fatty acid pool | cytosol | 3.5.1.23 | ACER3 or ASAH1 or ACER1 or ACER2 or ASAH2 | 12133002, 4475632, 5810070
MAR00754 | dihydroceramide pool + H+ + NADPH + O2 -> ceramide pool + 2 H2O + NADP+ | cytosol | 1.14.-.- | DEGS1 or DEGS2 | 11937514, 9188692, 16137923, 9312549, 9677340, 8449895, 10880336, 10722759, 11937514, 8449895, 11937514, 10722759, 11937514, 8449895, 10880336, 10722759, 10880336 Closed in the default model.
MAR00736 | ceramide pool + PC-LD pool -> 1,2-diacylglycerol-LD-PC pool + SM pool | cytosol | 2.7.8.27 | SGMS2 or SGMS1 | 17449912, 14685263, 19233134, 4339164, 4817756, 17982138
MAR00795 | H2O + SM pool -> ceramide pool + H+ + phosphocholine | cytosol | 3.1.4.12 | SMPD3 or SMPD2 or SMPD4 or SMPD1 or ENPP7 | 10823942, 12885774, 37279 Closed in the default model.
MAR00758 | ceramide pool + CoA + H+ -> sphingosine + acyl-CoA pool | cytosol | 2.3.1.24 | CERS4 or CERS5 or CERS2 or CERS3 or CERS6 or CERS1 | 17713573, 1317856, 9655376
MAR00773 | ATP + sphingosine -> ADP + H+ + sphingosine-1-phosphate | cytosol | 2.7.1.91 | SPHK2 or DBP or SPHK1 | 10947957, 10751414, 10802064, 11410609, 2061324 Closed in the default model.
MAR00775 | H2O + sphingosine-1-phosphate -> Pi + sphingosine | cytosol | 3.1.3.4 | PLPP1 or LPIN2 or LPIN3 or LPIN1 or PLPP2 or PLPP3 | 9705349 Closed in the default model.
MAR00779 | sphingosine-1-phosphate -> ethanolamine-phosphate + hexadecenal | cytosol | 4.1.2.27 | SGPL1 | 18558101, 11018465, 2061324, 5432798 Closed in the default model.
MAR00748 | ethanolamine-phosphate + hexadecanal -> sphinganine-1-phosphate | cytosol | 4.1.2.27 | SGPL1 | 8558101, 11018465, 2061324, 5432798 Closed in the default model.
MAR00781 | H+ + hexadecenal + NADPH -> hexadecanal + NADP+ | cytosol | 1.3.1.27 | - | - Closed in the default model.
MAR00760 | ATP + ceramide pool -> ADP + ceramide-1P pool + H+ | cytosol | 2.7.1.138 | CERK | 11956206
MAR00767 | ceramide-1P pool + H2O -> ceramide pool + Pi | cytosol | 3.1.3.4 | PLPP1 or LPIN2 or PLPPR2 or PLPPR4 or PLPPR3 or LPIN3 or LPIN1 or PLPP2 or PLPP5 or PLPP3 or PLPP4 | 8403799
MAR00761 | ceramide pool + UDP-glucose -> glucosylceramide pool + H+ + UDP | cytosol | 2.4.1.80 | UGCG | 10856719
MAR00762 | glucosylceramide pool + H2O -> ceramide pool + glucose | cytosol | 3.2.1.45 | GBA2 or GBA1 or GBA3 | 12133002, 4475632, 5810070
MAR12040: Ceramide Diffusion | ceramide pool [extracellular] <-> ceramide pool [cytosol] | several | - | - | -
MAR08245 | H2O + SM pool -> sphingosylphosphorylcholine + fatty acid pool | cytosol | - | - | - Closed in the default model.
MAR08246 | H2O + sphingosylphosphorylcholine -> H+ + phosphocholine + sphingosine | cytosol | 3.1.4.12 | SMPD3 or SMPD2 or SMPD4 or SMPD1 or ENPP7 | - Closed in the default model.
MAR08219 | dihydroceramide pool + NADP+ -> ceramide pool + H+ + NADPH | cytosol | - | DEGS1 or DEGS2 | - Closed in the default model.
MAR08220 | dihydroceramide pool + FAD -> ceramide pool + FADH2 | cytosol | - | DEGS1 or DEGS2 | -
MAR03238: RE2675C | dihydroceramide pool + H+ + NADH + O2 -> ceramide pool + 2 H2O + NAD+ | cytosol | - | - | 10722759, 10880336, 11937514, 8449895 Closed in the default model.
MAR00763 | CDP-choline + ceramide pool -> CMP + H+ + SM pool | endoplasmic reticulum | 2.7.8.3 | - | 10856719, 13610834 Closed in the default model.
MAR00783 | H2O + sphingosine-1-phosphate -> Pi + sphingosine | extracellular | 3.1.3.4 | PLPP1 or PLPP2 or PLPP3 | 9705349 Closed in the default model.
MAR08147 | glucosylceramide pool + UDP-galactose -> H+ + LacCer pool + UDP | Golgi apparatus | 2.4.1.- | B3GNT3 | -
MAR08148 | LacCer pool + UDP-galactose -> globotriaosylceramide + H+ + UDP | Golgi apparatus | 2.4.1.228 | A4GALT | -
MAR08149 | globotriaosylceramide + UDP-N-acetyl-D-galactosamine -> globoside + H+ + UDP | Golgi apparatus | 2.4.1.79 | B3GALNT1 | -
MAR08150 | globoside + UDP-galactose -> galactosylgloboside + H+ + UDP | Golgi apparatus | 2.4.1.- | B3GALT5 | -
MAR08151 | galactosylgloboside + UDP-N-acetylglucosamine -> glcnac-gal-globoside + H+ + UDP | Golgi apparatus | 2.4.1.- | B3GNT3 | -
MAR08152 | glcnac-gal-globoside + UDP-galactose -> gal-glcnac-gal-globoside + H+ + UDP | Golgi apparatus | 2.4.1.- | B3GNT3 | -
MAR08155 | CMP-N-acetylneuraminate + galactosylgloboside -> CMP + H+ + sialyl-galactosylgloboside | Golgi apparatus | 2.4.99.4 | ST3GAL1 or ST3GAL4 or ST3GAL2 | -
MAR08156 | CMP-N-acetylneuraminate + sialyl-galactosylgloboside -> CMP + H+ + sialyl(1,3)-sialyl(2,6)-galactosylgloboside | Golgi apparatus | 2.4.99.- | ST6GALNAC2 | -
MAR08159 | CMP-N-acetylneuraminate + sialyl-galactosylgloboside -> CMP + H+ + sialyl(2,3)-sialyl(2,6)-galactosylgloboside | Golgi apparatus | 2.4.99.- | ST6GALNAC2 | -
MAR08162 | CMP-N-acetylneuraminate + sialyl-galactosylgloboside -> CMP + disialylgalactosylgloboside + H+ | Golgi apparatus | 2.4.99.8 | ST8SIA1 | -
MAR08221 | galactosylgloboside + GDP-L-fucose -> fucosyl-galactosylgloboside + GDP + H+ | Golgi apparatus | 2.4.1.69 | FUT1 or FUT2 | - Closed in the default model.
MAR08194 | globoside + N-acetylgalactosamine -> beta-GalNAc-globoside + H2O | Golgi apparatus | 2.4.1.- | B3GNT3 | -
MAR08198 | globoside + UDP-N-acetyl-D-galactosamine -> alpha-GalNAc-globoside + H+ + UDP | Golgi apparatus | 2.4.1.88 | GBGT1 | -
MAR08249 | globotriaosylceramide + UDP-galactose -> galthcrm heparan sulfate + H+ + UDP | Golgi apparatus | 2.4.1.- | B3GNT3 | -
MAR08250 | galthcrm heparan sulfate + UDP-galactose -> galgalthcrm heparan sulfate + H+ + UDP | Golgi apparatus | 2.4.1.- | B3GNT3 | -
MAR08251 | galgalthcrm heparan sulfate + UDP-galactose -> galgalgalthcrm heparan sulfate + H+ + UDP | Golgi apparatus | 2.4.1.- | B3GNT3 | -
MAR08165 | LacCer pool + UDP-N-acetyl-D-galactosamine -> GA2 + H+ + UDP | Golgi apparatus | 2.4.1.92 | B4GALNT1 | - Closed in the default model.
MAR08166 | GA2 + UDP-galactose -> GA1 + H+ + UDP | Golgi apparatus | 2.4.1.62 | B3GALT4 | -
MAR08167 | CMP-N-acetylneuraminate + GA1 -> CMP + GM1b + H+ | Golgi apparatus | 2.4.99.4 | ST3GAL1 or ST3GAL4 or ST3GAL2 | -
MAR08168 | CMP-N-acetylneuraminate + GM1b -> CMP + GD1alpha + H+ | Golgi apparatus | 2.4.99.-, 2.4.99.7 | ST6GALNAC5 or ST6GALNAC4 or ST6GALNAC6 or ST6GALNAC3 | -
MAR08169 | CMP-N-acetylneuraminate + GD1alpha -> CMP + GT1aalpha + H+ | Golgi apparatus | 2.4.99.- | ST6GALNAC2 | -
MAR08170 | CMP-N-acetylneuraminate + GT1aalpha -> CMP + GQ1balpha + H+ | Golgi apparatus | 2.4.99.- | ST6GALNAC2 | -
MAR08171 | CMP-N-acetylneuraminate + GM1b -> CMP + GD1c + H+ | Golgi apparatus | 2.4.99.- | ST8SIA5 | 9199191 Closed in the default model.
MAR08172 | CMP-N-acetylneuraminate + GA2 -> CMP + GM2alpha + H+ | Golgi apparatus | 2.4.99.- | ST6GALNAC2 | -
MAR08173 | GM2alpha + UDP-galactose -> GM1alpha + H+ + UDP | Golgi apparatus | 2.4.1.- | B3GNT3 | -
MAR08174 | CMP-N-acetylneuraminate + GM1alpha -> CMP + GD1beta + H+ | Golgi apparatus | 2.4.99.- | ST6GALNAC2 | -
MAR08184 | CMP-N-acetylneuraminate + LacCer pool -> CMP + GM3 + H+ | Golgi apparatus | 2.4.99.9 | ST3GAL5 | -
MAR08179 | CMP-N-acetylneuraminate + GM3 -> CMP + GD3 + H+ | Golgi apparatus | - | ST8SIA1 | -
MAR08180 | CMP-N-acetylneuraminate + GD3 -> CMP + GT3 + H+ | Golgi apparatus | 2.4.99.- | ST8SIA5 | 9199191
MAR08192 | GT3 + UDP-N-acetyl-D-galactosamine -> GT2 + H+ + UDP | Golgi apparatus | 2.4.1.92 | B4GALNT1 | -
MAR08187 | GT2 + UDP-galactose -> GT1c + H+ + UDP | Golgi apparatus | 2.4.1.62 | B3GALT4 | -
MAR08176 | CMP-N-acetylneuraminate + GT1c -> CMP + GQ1c + H+ | Golgi apparatus | 2.4.99.- | ST6GALNAC2 | -
MAR08177 | CMP-N-acetylneuraminate + GQ1c -> CMP + GP1c + H+ | Golgi apparatus | 2.4.99.- | ST8SIA5 | 1606358 Closed in the default model.
MAR08183 | CMP-N-acetylneuraminate + GQ1c -> CMP + GP1calpha + H+ | Golgi apparatus | 2.4.99.- | ST8SIA5 | -
MAR08228 | acetyl-CoA + GT3 -> 9-O-acetylated-GT3 + CoA | Golgi apparatus | - | SLC33A1 | -
MAR08191 | GD3 + UDP-N-acetyl-D-galactosamine -> GD2 + H+ + UDP | Golgi apparatus | 2.4.1.92 | B4GALNT1 | -
MAR08186 | GD2 + UDP-galactose -> GD1b + H+ + UDP | Golgi apparatus | 2.4.1.62 | B3GALT4 | -
MAR08189 | CMP-N-acetylneuraminate + GD1b -> CMP + GT1b + H+ | Golgi apparatus | 2.4.99.4 | ST3GAL1 or ST3GAL4 or ST3GAL2 | -
MAR08178 | CMP-N-acetylneuraminate + GT1b -> CMP + GQ1balpha + H+ | Golgi apparatus | 2.4.99.- | ST6GALNAC6 | -
MAR08181 | CMP-N-acetylneuraminate + GT1b -> CMP + GQ1b + H+ | Golgi apparatus | 2.4.99.- | ST8SIA5 | 9199191 Closed in the default model.
MAR08226 | acetyl-CoA + GD3 -> 9-O-acetylated-GD3 + CoA | Golgi apparatus | - | SLC33A1 | -
MAR08190 | GM3 + UDP-N-acetyl-D-galactosamine -> GM2 + H+ + UDP | Golgi apparatus | 2.4.1.92 | B4GALNT1 | - Closed in the default model.
MAR08185 | GM2 + UDP-galactose -> GM1 + H+ + UDP | Golgi apparatus | 2.4.1.62 | B3GALT4 | -
MAR08188 | CMP-N-acetylneuraminate + GM1 -> CMP + GD1a + H+ | Golgi apparatus | 2.4.99.4 | ST3GAL1 or ST3GAL4 or ST3GAL2 | -
MAR08175 | CMP-N-acetylneuraminate + GD1a -> CMP + GT1aalpha + H+ | Golgi apparatus | 2.4.99.- | ST6GALNAC6 | -
MAR08182 | CMP-N-acetylneuraminate + GD1a -> CMP + GT1a + H+ | Golgi apparatus | 2.4.99.- | ST8SIA5 | 9199191 Closed in the default model.
MAR08197 | beta-GalNAc-globoside + H+ + UDP -> globoside + UDP-N-acetyl-D-galactosamine | lysosome | - | - | -
MAR08201 | alpha-GalNAc-globoside + H+ + UDP -> globoside + UDP-N-acetyl-D-galactosamine | lysosome | 3.2.1.49 | NAGA | -
MAR00786 | H2O + LacCer pool -> galactose + glucosylceramide pool | lysosome | 3.2.1.23 | LCT and GLB1L and GLB1 and TMPPE | - Closed in the default model.
MAR08206 | D-galactosyl-N-acylsphingosine + PAPS -> H+ + PAP + sulfatide galactocerebroside | Golgi apparatus | 2.8.2.11 | GAL3ST1 | -
MAR08209 | H2O + sulfatide galactocerebroside -> D-galactosyl-N-acylsphingosine + H+ + sulfate | lysosome | - | ARSA | -
MAR08210 | D-galactosyl-N-acylsphingosine + H2O -> ceramide pool + galactose | lysosome | 3.2.1.46 | GALC | -
MAR08211 | ceramide pool + H2O -> sphingosine + fatty acid pool | lysosome | - | ASAH1 | -
MAR08212 | digalactosylceramide + PAPS -> digalactosylceramidesulfate + H+ + PAP | Golgi apparatus | 2.8.2.11 | GAL3ST1 | - Closed in the default model.
MAR08217 | digalactosylceramide + H2O -> D-galactosyl-N-acylsphingosine + galactose | lysosome | 3.2.1.22 | GLA | -
MAR08224 | acetyl-CoA + GD3 -> 9-O-acetylated-GD3 + CoA | cytosol | - | SLC33A1 | -
MAR08227 | acetyl-CoA + GT3 -> 9-O-acetylated-GT3 + CoA | cytosol | - | SLC33A1 | -
MAR08233 | H2O + sphinganine-1-phosphate -> Pi + sphinganine | endoplasmic reticulum | 3.1.3.- | SGPP1 | -
MAR08235 | H2O + sphingosine-1-phosphate -> Pi + sphingosine | endoplasmic reticulum | 3.1.3.- | SGPP1 | -
MAR08238 | H2O + sphingosine-1-phosphate -> ethanolamine-phosphate + H+ + palmitate | endoplasmic reticulum | 4.1.2.27 | SGPL1 | - Closed in the default model.
MAR08248 | ceramide pool + UDP-glucose -> glucosylceramide pool + H+ + UDP | endoplasmic reticulum | 2.4.1.80 | UGCG | -
MAR00765 | glucosylceramide pool + UDP-galactose -> H+ + LacCer pool + UDP | endoplasmic reticulum | 2.4.1.- | GLT8D1 or B4GALT7 or PIGV or PIGB or POMGNT1 or B4GALT1 or UGGT2 or GALNTL5 or GALNT7 or B4GALT2 or A4GNT or B4GALT6 or PIGZ or GLT8D2 or B4GALT4 or GCNT7 or STT3A or UGGT1 or B4GALNT3 or PIGM or OGT or GBGT1 or B3GNT7 or B4GALT5 or B4GALT3 or B3GALT2 or B3GALNT2 or POGLUT1 or STT3B or B4GALNT2 or MGAT5B or B3GNT2 or B3GALT1 or FUT9 or POFUT3 or QTGAL or B3GNT4 or B3GNT5 or B3GNT8 or B3GNT3 or FUT7 or B4GALNT4 or B3GALT5 or B3GLCT or ALG1L1P or FUT4 or POFUT4 or B3GNT6 or GLT6D1 or MGAT4D or B3GNT9 or ALG1L2 | 10856719
MAR01351: Beta-1, 4 N-Acetylgalactosaminyltransferase | UDP-N-acetyl-D-galactosamine + Galactosyl Glucosyl Ceramide -> GA2 + H+ + UDP | Golgi apparatus | 2.4.1.92 | B4GALNT1 | 1601877, 8702839
MAR12036: Beta-Galactosidase, Lysosomal | H2O + Ganglioside Gm1 -> galactose + GM2 | lysosome | - | CTSA or GALNS or GLB1 or GM2A or PSAP or NEU1 | -
MAR12061: Hexosaminidase A, Lysosomal | GM2 + H2O -> GM3 + N-acetylgalactosamine | lysosome | - | HEXB and GM2A and HEXA | -
MAR12065: Sialidase, Lysosomal (Neu1) | GM3 + H2O -> N-acetylneuraminate + Galactosyl Glucosyl Ceramide | lysosome | - | CTSA and GALNS and GLB1 and NEU1 | -
MAR12037: Beta-Galactosidase, Lysosomal | H2O + GA1 -> galactose + GA2 | lysosome | - | CTSA or GALNS or GLB1 or GM2A or PSAP or NEU1 | -
MAR12064: Hexosaminidase A;Lysosomal Or Hexosaminidase B;Lysosomal | H2O + GA2 -> N-acetylgalactosamine + Galactosyl Glucosyl Ceramide | lysosome | - | (HEXB and GM2A and HEXA) or (HEXB and GM2A) | -
MAR12038: Beta-Galactosidase, Lysosomal | H2O + GD1b -> galactose + GD2 | lysosome | - | GLB1 | -
MAR12062: Hexosaminidase A, Lysosomal | H2O + GD2 -> N-acetylgalactosamine + GD3 | lysosome | - | HEXB and HEXA | -
MAR12053: Alpha-Galactosidase, Lysosomal | globotriaosylceramide + H2O -> galactose + Galactosyl Glucosyl Ceramide | lysosome | - | GLA and PSAP | -
MAR12066: Sialidase, Cytosol (Neu2) | GD1a + H2O -> N-acetylneuraminate + Ganglioside Gm1 | cytosol | - | NEU2 | - Closed in the default model.
MAR12068: Sialidase, Cytosol (Neu2) | H2O + Ganglioside Gm1 -> GA1 + N-acetylneuraminate | cytosol | - | NEU2 | -
MAR12067: Sialidase, Cytosol (Neu2) | GD1b + H2O -> N-acetylneuraminate + Ganglioside Gm1 | cytosol | - | NEU2 | -
MAR12069: Sialidase, Plasma Membrane (Neu3) | GD1c + H2O -> N-acetylneuraminate + GM1b | extracellular | - | - | - Closed in the default model.
MAR12078: Sialidase, Plasma Membrane (Neu3) | H2O + GM1b -> N-acetylneuraminate + GA1 | extracellular | - | NEU3 | - Closed in the default model.
MAR12071: Sialidase, Plasma Membrane (Neu3) | H2O + GD1a -> N-acetylneuraminate + Ganglioside Gm1 | extracellular | - | NEU3 | - Closed in the default model.
MAR12075: Sialidase, Plasma Membrane (Neu3) | GQ1b + H2O -> N-acetylneuraminate + GT1b | extracellular | - | NEU3 | - Closed in the default model.
MAR12073: Sialidase, Plasma Membrane (Neu3) | H2O + GT1b -> N-acetylneuraminate + GD1b | extracellular | - | NEU3 | - Closed in the default model.
MAR12072: Sialidase, Plasma Membrane (Neu3) | H2O + GD1b -> N-acetylneuraminate + Ganglioside Gm1 | extracellular | - | NEU3 | - Closed in the default model.
MAR12076: Sialidase, Plasma Membrane (Neu3) | H2O + GD2 -> GM2 + N-acetylneuraminate | extracellular | - | NEU3 | - Closed in the default model.
MAR12063: Hexosaminidase A, Plasma Membrane | H2O + GM2 -> N-acetylgalactosamine + GM3 | extracellular | - | HEXB and GM2A and HEXA | -
MAR12070: Sialidase, Plasma Membrane (Neu3) | H2O + GM3 -> N-acetylneuraminate + Galactosyl Glucosyl Ceramide | extracellular | - | NEU3 | - Closed in the default model.
MAR12035: Beta-Galactosidase, Plasma Membrane | H2O + Galactosyl Glucosyl Ceramide -> galactose + glucosylceramide pool | extracellular | - | GLB1 | -
MAR00766 | galactose + glucosylceramide pool -> H2O + LacCer pool | extracellular | 3.2.1.23 | LCT or GLB1L or GLB1 | 12133002, 4475632, 5810070 Closed in the default model.
MAR12050: Beta-Glucosidase, Plasma Membrane (Gba2) | glucosylceramide pool + H2O -> glucose + ceramide pool | extracellular | - | GBA2 | - Closed in the default model.
MAR12079: Sphingomyelin Synthase 2 | PC-LD pool + ceramide pool -> SM pool + 1,2-diacylglycerol-LD-PC pool | extracellular | - | SGMS2 | - Closed in the default model.
MAR12087: Alpha-N-Acetylneuraminate Alpha-2, 8-Sialyltransferase | GM3 + CMP-N-acetylneuraminate -> CMP + H+ + GD3 | extracellular | - | ST8SIA4 | -
MAR12074: Sialidase, Plasma Membrane (Neu3) | H2O + GD3 -> N-acetylneuraminate + GM3 | extracellular | - | NEU3 | - Closed in the default model.
MAR00735 | ceramide pool + PC-LD pool -> SM pool + 1,2-diacylglycerol-LD-PC pool | Golgi apparatus | 2.7.8.27 | SGMS2 or SGMS1 | 17449912, 14976195, 14685263, 4339164, 4817756
MAR08242 | H2O + SM pool -> ceramide pool + H+ + phosphocholine | Golgi apparatus | 3.1.4.12 | SMPD3 | - Closed in the default model.
MAR12080: Sphingomyelin Synthase | ceramide pool + PC-LD pool -> SM pool + 1,2-diacylglycerol-LD-PC pool | nucleus | - | - | - Closed in the default model.
MAR12086: Neutral Sphingomyelinase | H2O + SM pool -> H+ + ceramide pool + phosphocholine | nucleus | - | SMPD3 | - Closed in the default model.

Genes: SGMS2, SGMS1, SPTLC1, SPTLC2, SPTLC3, KDSR, SPHK2, DBP, SPHK1, PLPP1, LPIN2, LPIN3, LPIN1, PLPP2, PLPP3, SGPL1, CERS4, CERS5, CERS2, CERS3, CERS6, CERS1, ACER3, ASAH1, ACER1, ACER2, ASAH2, DEGS1, DEGS2, CERK, UGCG, GBA2, GBA1, GBA3, GLT8D1, B4GALT7, PIGV, PIGB, POMGNT1, B4GALT1, UGGT2, GALNTL5, GALNT7, B4GALT2, A4GNT, B4GALT6, PIGZ, GLT8D2, B4GALT4, GCNT7, STT3A, UGGT1, B4GALNT3, PIGM, OGT, GBGT1, B3GNT7, B4GALT5, B4GALT3, B3GALT2, B3GALNT2, POGLUT1, STT3B, B4GALNT2, MGAT5B, B3GNT2, B3GALT1, FUT9, POFUT3, QTGAL, B3GNT4, B3GNT5, B3GNT8, B3GNT3, FUT7, B4GALNT4, B3GALT5, B3GLCT, ALG1L1P, FUT4, POFUT4, B3GNT6, GLT6D1, MGAT4D, B3GNT9, ALG1L2, LCT, GLB1L, GLB1, PLPPR2, PLPPR4, PLPPR3, PLPP5, PLPP4, SMPD3, SMPD2, SMPD4, SMPD1, ENPP7, A4GALT, B3GALNT1, ST3GAL1, ST3GAL4, ST3GAL2, ST6GALNAC2, ST8SIA1, B4GALNT1, B3GALT4, ST6GALNAC5, ST6GALNAC4, ST6GALNAC6, ST6GALNAC3, ST8SIA5, ST3GAL5, NAGA, TMPPE, GAL3ST1, ARSA, GALC, GLA, FUT1, FUT2, SLC33A1, SGPP1, CTSA, GALNS, GM2A, PSAP, NEU1, HEXB, HEXA, NEU2, NEU3, ST8SIA4